Clostridium_sp_M62 (aitorres2/Analysis-of-Metabolic-Interactions-in-a-Synthetic-Consortium-Including-Butyrogenic-Gut-Microbes): GDP-mannose biosynthesis
Organism: an organism or community that the file does not name
5 reactions and 2 genes.

reaction | equation | compartment | EC | gene rule | PMID
rxn00558_c0: D-glucose-6-phosphate aldose-ketose-isomerase | D-glucose-6-phosphate <=> D-fructose-6-phosphate | cytosol | 5.3.1.9 | contig_16_209259_207955 | -
rxn02380_c0: beta-D-Glucose 6-phosphate ketol-isomerase | beta-D-Glucose 6-phosphate <=> D-fructose-6-phosphate | cytosol | 5.3.1.9 | contig_16_209259_207955 | -
rxn01329_c0: D-Mannose 6-phosphate 1,6-phosphomutase | D-mannose-6-phosphate <=> D-Mannose1-phosphate | cytosol | 5.4.2.8, 2.7.5.7 | contig_10_22547_20850 | -
rxn01977_c0: alpha-D-Glucose 6-phosphate ketol-isomerase | D-glucose-6-phosphate <=> beta-D-Glucose 6-phosphate | cytosol | 5.3.1.9 | contig_16_209259_207955 | -
rxn15364_c0: alpha-D-Glucose 6-phosphate ketol-isomerase | 6-O-phosphonato-alpha-D-glucopyranose <=> 6-O-phosphonato-beta-D-fructofuranose | cytosol | 5.3.1.9 | contig_16_209259_207955 | -